One subsystem of AGORA2 Escherichia coli KTE77, a genome-scale metabolic model of Escherichia coli KTE77, version 2.01: 3 reactions and 2 genes.

1. 6, 7-Dihydropteridine Reductase, EC 1.5.1.34
   6,7-dihydrobiopterin + H+ + NADH -> NAD+ + 5,6,7,8-tetrahydrobiopterin  (cytosol)
   Genes: A1UQ_RS17215

2. GTP Cyclohydrolase I, EC 3.5.4.16
   GTP + H2O -> 7,8-dihydroneopterin 3-triphosphate(4-) + Formate + H+  (cytosol)
   Genes: 1182684.3.2724_1.peg

3. NADPH:6, 7-Dihydropteridine Oxidoreductase Ec:1.5.1.34
   6,7-dihydrobiopterin + H+ + NADPH -> NADP+ + 5,6,7,8-tetrahydrobiopterin  (cytosol)
   Genes: A1UQ_RS17215

Subsystem: Tetrahydrobiopterin metabolism